AGORA2 Helicobacter pylori NQ1707: Tryptophan metabolism
Organism: Helicobacter pylori NQ1707
12 reactions and 16 genes.
Reactions are grouped by the subsystem they have in other AGORA2 strains.

1. Acetyl Coenzyme A C-Acetyltransferase, EC 2.3.1.9
   2 Acetyl-CoA <-> Acetoacetyl-CoA + CoA  (cytoplasm)
   Genes: HPNQ1707_RS04720 or WP_001006975.1 or HPNQ1707_RS04720

2. anthranilate synthase, EC 4.1.3.27
   chorismate + L-glutamine -> anthranilate + L-glutamate + H+ + Pyruvate  (cytoplasm)
   Genes: HPNQ1707_RS05480 and HPNQ1707_RS05475

3. anthranilate phosphoribosyltransferase, EC 2.4.2.18
   anthranilate + 5-Phospho-alpha-D-ribose 1-diphosphate -> Diphosphate + N-(5-Phospho-D-ribosyl)anthranilate  (cytoplasm)
   Genes: WP_000651789.1 or HPNQ1707_RS05485

4. phosphoribosylanthranilate isomerase, EC 5.3.1.24
   N-(5-Phospho-D-ribosyl)anthranilate <-> 1-(2-Carboxyphenylamino)-1-deoxy-D-ribulose 5-phosphate  (cytoplasm)
   Genes: HPNQ1707_RS05490

5. indole-3-glycerol-phosphate synthase, EC 4.1.1.48
   1-(2-Carboxyphenylamino)-1-deoxy-D-ribulose 5-phosphate + H+ -> C-(3-Indolyl)-glycerol 3-phosphate + CO2 + H2O  (cytoplasm)
   Genes: HPNQ1707_RS05490

6. tryptophan synthase (indoleglycerol phosphate), EC 4.2.1.20
   C-(3-Indolyl)-glycerol 3-phosphate + L-serine -> Glyceraldehyde 3-phosphate + H2O + L-tryptophan  (cytoplasm)
   Genes: (HPNQ1707_RS05500 and HPNQ1707_RS05495) or HPNQ1707_RS04945

7. (1S,2R)-1-C-(indol-3-yl)glycerol 3-phosphate, EC 4.2.1.20
   C-(3-Indolyl)-glycerol 3-phosphate <-> Glyceraldehyde 3-phosphate + Indole  (cytoplasm)
   Genes: (HPNQ1707_RS05500 and HPNQ1707_RS05495) or HPNQ1707_RS04945

8. tryptophan synthase (indole), EC 4.2.1.122, 4.2.1.20
   Indole + L-serine -> H2O + L-tryptophan  (cytoplasm)
   Genes: (HPNQ1707_RS05495 and HPNQ1707_RS05500) or HPNQ1707_RS04945

9. anthranilate synthase 2, EC 4.1.3.27
   chorismate + Ammonium -> anthranilate + H2O + H+ + Pyruvate  (cytoplasm)
   Genes: HPNQ1707_RS05475 and HPNQ1707_RS05480

10. 5-(2-Formylethyl)-4,6-dihydroxypicolinate: NADP+ Oxidoreductase
   5-(beta-Formylethyl)-4,6-dihydroxypicolinate + H2O + NADP+ <-> 5-(beta-Carboxyethyl)-4,6-dihydroxypicolinate + 2 H+ + NADPH  (cytoplasm)
   Genes: WP_000860948.1 or HPNQ1707_RS07380

11. 5-(2-Formylethyl)-4,6-dihydroxypicolinate: NAD+ Oxidoreductase
   5-(beta-Formylethyl)-4,6-dihydroxypicolinate + H2O + NAD+ <-> 5-(beta-Carboxyethyl)-4,6-dihydroxypicolinate + 2 H+ + NADH  (cytoplasm)
   Genes: WP_000860948.1 or HPNQ1707_RS07380

12. Catalase, EC 1.11.1.6
   2 3-hydroxyanthranilate + 4 O2 -> Cinnavalininate + 2 Hydrogen peroxide + 4 H+ + 2 superoxide  (cytoplasm)
   Genes: HPNQ1707_RS07155 or WP_000247307.1 or HPNQ1707_RS00640 or WP_000719568.1

Genes: HPNQ1707_RS04720, WP_001006975.1, WP_000651789.1, HPNQ1707_RS05485, HPNQ1707_RS05480, HPNQ1707_RS05475, WP_000860948.1, HPNQ1707_RS07380, HPNQ1707_RS07155, WP_000247307.1, HPNQ1707_RS00640, WP_000719568.1, HPNQ1707_RS05490, HPNQ1707_RS05500, HPNQ1707_RS05495, HPNQ1707_RS04945